One subsystem of metaCycRxns (SysBioChalmers/RAVEN), a genome-scale metabolic model of an organism or community that the file does not name: 4 reactions.

reaction | equation | compartment | EC | gene rule | PMID
D-mannonate dehydrogenase | D-Mannonate + NAD <=> (2S,3S,4S)-2,3,4,6-tetrahydroxy-5-oxohexanoate + NADH + H+ | several | 1.1.1.57 | - | -
D-mannonate hydro-lyase | D-Mannonate => 2-keto-3-deoxygluconate + H2O | several | 4.2.1.8 | - | -
ATP:2-dehydro-3-deoxy-D-gluconate 6-phosphotransferase | 2-keto-3-deoxygluconate + ATP => 2-Keto-3-deoxy-6-phosphogluconate + ADP + H+ | several | 2.7.1.178, 2.7.1.45 | - | -
2-dehydro-3-deoxy-D-gluconate-6-phosphate | 2-Keto-3-deoxy-6-phosphogluconate => Glyceraldehyde3-phosphate + Pyruvate | several | 4.1.2.55, 4.1.2.14 | - | -

Subsystem: D-fructuronate degradation